Lactobacillus sakei subsp. sakei 23K (Tjmoutinho/Lactobacillus): Drug metabolism - cytochrome P450
Organism: Latilactobacillus sakei subsp. sakei 23K
3 reactions and 4 genes.
The model file names no subsystems; reactions are grouped by the subsystem or pathway that their identifiers have in BiGG, VMH, KEGG or MetaCyc, so a group may be only a fragment of its pathway.

reaction | equation | compartment | EC | gene rule | PMID
rxn11838_c: 4-hydroxy-5-phenyltetrahydro-1,3-oxazin-2-one:NAD+ oxidoreductase | NAD + 4-Hydroxy-5-phenyltetrahydro-1,3-oxazin-2-one <-> NADH + H+ + 5-Phenyl-1,3-oxazinane-2,4-dione | cytosol | 1.1.1.1 | 314315_._12_._peg_._1667 or 314315_._12_._peg_._372 or 314315_._12_._peg_._532 or 314315_._12_._peg_._897 | -
rxn11809_c: alcophosphamide:NAD+ oxidoreductase | NADH + H+ + Aldophosphamide <-> NAD + Alcophosphamide | cytosol | 1.1.1.1 | 314315_._12_._peg_._1667 or 314315_._12_._peg_._372 or 314315_._12_._peg_._532 or 314315_._12_._peg_._897 | -
rxn11834_c: 2-phenyl-1,3-propanediol monocarbamate:NAD+ oxidoreductase | NAD + 2-Phenyl-1,3-propanediol monocarbamate <-> NADH + H+ + 3-Carbamoyl-2-phenylpropionaldehyde | cytosol | 1.1.1.1 | 314315_._12_._peg_._1667 or 314315_._12_._peg_._372 or 314315_._12_._peg_._532 or 314315_._12_._peg_._897 | -